One subsystem of AGORA2 Escherichia coli O157 H7 str EC536, a genome-scale metabolic model of Escherichia coli O157 H7 str EC536, version 2.01: 20 reactions and 13 genes.

1. adenosylcobinamide-phosphate synthase, EC 6.3.1.10
   adenosyl-cobyric acid + 1-Aminopropan-2-ol + ATP -> Adenosyl cobinamide + ADP + H+ + phosphate  (cytosol)
   Genes: 702436.3.4588.peg or 702436.3.7_35.peg
   MetaNetX MNXR81553

2. Adenosyl cobinamide kinase, EC 2.7.1.156
   Adenosyl cobinamide + ATP -> Adenosyl cobinamide phosphate + ADP + H+  (cytosol)
   Genes: EC536_RS0100040
   MetaNetX MNXR81559

3. Adenosyl cobinamide phosphate guanyltransferase, EC 2.7.1.156
   Adenosyl cobinamide phosphate + GTP + H+ -> Adenosine-GDP-cobinamide + Diphosphate  (cytosol)
   Genes: 702436.3.7_35.peg
   MetaNetX MNXR356

4. Adenosylcobalamin 5-phosphate synthase, EC 3.1.3.73
   Adenosine-GDP-cobinamide + N1-(alpha-D-ribosyl)-5,6-dimethylbenzimidazole -> Adenosylcobalamin + GMP + H+  (cytosol)
   Genes: 702436.3.8_37.peg
   MetaNetX MNXR81563

5. cob(I)alamin adenosyltransferase, EC 2.5.1.17
   ATP + Cob(I)alamin + H+ <-> Adenosylcobalamin + triphosphate(5-)  (cytosol)
   MetaNetX MNXR81874

6. Cobinamide adenyltransferase, EC 2.5.1.17
   ATP + Cobinamide + H+ <-> Adenosyl cobinamide + triphosphate(5-)  (cytosol)
   Genes: EC536_RS0103470 or EC536_RS0119890
   MetaNetX MNXR81868

7. Adenosyl cobinamide kinase (GTP), EC 2.7.1.156
   Adenosyl cobinamide + GTP -> Adenosyl cobinamide phosphate + GDP + H+  (cytosol)
   Genes: EC536_RS0100040
   MetaNetX MNXR85460

8. adenosylcobinamide-phosphate synthase, EC 6.3.1.10
   adenosyl-cobyric acid + D-1-Aminopropan-2-ol O-phosphate + ATP -> Adenosyl cobinamide phosphate + ADP + H+ + phosphate  (cytosol)
   Genes: 702436.3.4588.peg or 702436.3.7_35.peg
   MetaNetX MNXR469

9. precorrin-4 C11-methyltransferase, EC 2.1.1.133
   S-Adenosyl-L-methionine + cobalt-precorrin 4 -> S-Adenosyl-L-homocysteine + cobalt-precorrin 5 + H+  (cytosol)
   MetaNetX MNXR68568

10. S adenosyl L methionine precorrin 1 C methyltransferase
   S-Adenosyl-L-methionine + Precorrin 1 <-> S-Adenosyl-L-homocysteine + dihydrosirohydrochlorin  (cytosol)
   Genes: EC536_RS0120180
   MetaNetX MNXR6043

11. S adenosyl L methionine uroporphyrinogen III C methyltransferase
   S-Adenosyl-L-methionine + Uroporphyrinogen III <-> S-Adenosyl-L-homocysteine + H+ + Precorrin 1  (cytosol)
   Genes: EC536_RS0120180
   MetaNetX MNXR5475

12. sirohydrochlorin dehydrogenase (NAD), EC 1.3.1.76, 2.1.1.107
   dihydrosirohydrochlorin + NAD+ -> H+ + NADH + sirohydrochlorin  (cytosol)
   Genes: 702436.3.3796_1.peg or 702436.3.3796_1.peg
   MetaNetX MNXR69898

13. sirohydrochlorin ferrochelatase, EC 2.1.1.107, 1.3.1.76, 4.99.1.4
   Fe2+ + sirohydrochlorin -> 3 H+ + Siroheme  (cytosol)
   Genes: EC536_RS0120180
   MetaNetX MNXR69900

14. precorrin-5 C1-methyltransferase, EC 2.1.1.-
   S-Adenosyl-L-methionine + cobalt-precorrin 5 + H2O -> Acetaldehyde + S-Adenosyl-L-homocysteine + cobalt-precorrin 6 + H+  (cytosol)
   MetaNetX MNXR68569

15. Oxygen Independent coproporphyrinogen-III oxidase, EC 1.3.99.22
   2 S-Adenosyl-L-methionine + Coproporphyrinogen III -> 2 CO2 + 2 5-Deoxyadenosine + 2 L-methionine + Protoporphyrinogen IX  (cytosol)
   Genes: EC536_RS0119280
   MetaNetX MNXR1273

16. protoporphyrinogen oxidase (anaerobic), EC 1.3.3.4
   3 Fumarate + Protoporphyrinogen IX -> Protoporphyrin + 3 Succinate  (cytosol)
   Genes: EC536_RS0122220
   MetaNetX MNXR69778

17. cob(II)yrinic acid a,c-diamide reductase, EC 1.16.8.1
   2 Cob(II)yrinate a,c diamide + NADH -> 2 Cob(I)yrinate a,c diamide + H+ + NAD+  (cytosol)
   MetaNetX MNXR71302

18. cob(I)yrinic acid a,c-diamide adenosyltransferase, EC 2.5.1.17
   ATP + Cob(I)yrinate a,c diamide + H+ -> Adenosyl cobyrinate diamide + triphosphate(5-)  (cytosol)
   Genes: 702436.3.3738_31.peg or 702436.3.631_31.peg
   MetaNetX MNXR82082

19. L threonine kinase, EC 2.7.1.177
   ATP + L-threonine -> ADP + H+ + L-Threonine O-3-phosphate  (cytosol)
   MetaNetX MNXR27465

20. alpha-ribazole 5-phosphate phosphatase, EC 3.1.3.-
   N1-(5-Phospho-alpha-D-ribosyl)-5,6-dimethylbenzimidazole + H2O -> phosphate + N1-(alpha-D-ribosyl)-5,6-dimethylbenzimidazole  (cytosol)
   Genes: EC536_RS0121450
   MetaNetX MNXR4671

Subsystem: Vitamin B12 metabolism